One subsystem of Leptolyngbya_sp.O-77 (paromita98/RECONSTRUCTION-OF-GENOME-SCALE-METABOLIC-MODEL), a genome-scale metabolic model of an organism or community that the file does not name: 7 reactions and 22 genes.

reaction | equation | compartment | EC | gene rule | PMID
ATP phosphohydrolase (protein-secreting) | H2O + ATP -> Phosphate + H+ + ADP | cytosol | 7.1.2.2, 3.6.3.14 | (NZ_AP017367_1_5063476_5064858 and NZ_AP017367_1_907100_905592) or NZ_AP017367_1_1073105_1074094 or NZ_AP017367_1_1174299_1172830 or NZ_AP017367_1_1178841_1177345 or NZ_AP017367_1_1433196_1434686 or NZ_AP017367_1_1981492_1980431 or NZ_AP017367_1_2664448_2663288 or NZ_AP017367_1_2680396_2678909 or NZ_AP017367_1_3693095_3691974 or NZ_AP017367_1_3827030_3827737 or NZ_AP017367_1_3910563_3909442 or NZ_AP017367_1_3961267_3962331 or NZ_AP017367_1_4199965_4201479 or NZ_AP017367_1_4258510_4260165 or NZ_AP017367_1_4312678_4314432 or NZ_AP017367_1_4702316_4701537 or NZ_AP017367_1_4787040_4785319 or NZ_AP017367_1_570918_569443 or NZ_AP017367_1_734345_735595 or NZ_AP017367_1_80638_82239 | -
UDP-N-acetyl-D-glucosamine 2-epimerase | H2O + UDP-N-acetylglucosamine -> UDP + N-Acetyl-D-mannosamine | cytosol | 5.1.3.14 | NZ_AP017367_1_1305544_1306629 | -
UDP-N-acetyl-D-glucosamine 2-epimerase | UDP-N-acetylglucosamine <-> UDP-N-acetyl-D-mannosamine | cytosol | 5.1.3.14 | NZ_AP017367_1_1305544_1306629 | -
N-acetyl-D-mannosamine N-acetylmannosaminohydrolase | H2O + UDP-N-acetyl-D-mannosamine -> UDP + N-Acetyl-D-mannosamine | cytosol | 5.1.3.14 | NZ_AP017367_1_1305544_1306629 | -
Teichoic acid (unsubstituted) export | Prenol-45n teichoic acid + Peptidoglycan polymer (n-1 subunits) <-> H+ + Undecaprenylphosphate + glycerol teichoic acid (n=45), linked, unsubstituted | cytosol | 7.5.2.4, 3.6.3.40 | NZ_AP017367_1_3827030_3827737 | -
Teichoic acid (glucose substituted) export | Peptidoglycan polymer (n-1 subunits) + Prenol-45n teichoic acid-glucose substituted <-> H+ + Undecaprenylphosphate + glycerol teichoic acid (n=45), linked, glucose substituted | cytosol | 7.5.2.4, 3.6.3.40 | NZ_AP017367_1_3827030_3827737 | -
Teichoic acid (D-alanine substituted) export | Peptidoglycan polymer (n-1 subunits) + Prenol-45n teichoic acid-alanine substituted <-> H+ + Undecaprenylphosphate + glycerol teichoic acid (n=45), linked, D-ala substituted | cytosol | 7.5.2.4, 3.6.3.40 | NZ_AP017367_1_3827030_3827737 | -

Subsystem: poly(3-O-beta-D-glucopyranosyl-N-acetylgalactosamine 1-phosphate) wall teichoic acid biosynthesis